One subsystem of Generated by homology with MetaCyc database (JunGeng/Microbiota-D3), a genome-scale metabolic model of Bacteroides uniformis ATCC 8492: 4 reactions and 4 genes.

reaction | equation | compartment | EC | gene rule | PMID
inosine monophosphate cyclohydrolase;IMP cyclohydrolase | IMP + H2O <=> 5-formamido-1-(5-phospho-D-ribosyl)-imidazole-4-carboxamide | system | 3.5.4.10 | QWU49_RS07990 [WP_005824030.1] or purH [WP_005828546.1] | -
phosphoribosylaminoimidazolecarboxamide formyltransferase;AICAR transformylase;aminoimidazole carboxamide ribonucleotide formyltransferase | 5-amino-1-(5-phospho-D-ribosyl)imidazole-4-carboxamide + FORMYL-THF-GLU-N <=> 5-formamido-1-(5-phospho-D-ribosyl)-imidazole-4-carboxamide + H4PteGlun | system | 2.1.2.3 | QWU49_RS07990 [WP_005824030.1] or purH [WP_005828546.1] | -
phosphoribosylaminoimidazole-succinocarboxamide synthase;phosphoribosylamidoimidazole-succinocarboxamide synthetase | ATP + L-aspartate + 5-amino-1-(5-phospho-D-ribosyl)imidazole-4-carboxylate => ADP + 5'-phosphoribosyl-4-(N-succinocarboxamide)-5-aminoimidazole + H+ + phosphate | system | 6.3.2.6 | QWU49_RS08760 [WP_005823683.1] | -
adenylosuccinate lyase;SAICAR lyase;5'-phosphoribosyl-4-(N-succinocarboxamide)-5-aminoimidazole lyase | 5'-phosphoribosyl-4-(N-succinocarboxamide)-5-aminoimidazole <=> 5-amino-1-(5-phospho-D-ribosyl)imidazole-4-carboxamide + fumarate | system | 4.3.2.2 | purB [WP_005829591.1] | -

Subsystem: inosine-5'-phosphate biosynthesis I